Path2Models BMID000000140265: C5-Branched dibasic acid metabolism
Organism: Leuconostoc gasicomitatum (strain DSM 15947 / CECT 5767 / JCM 12535 / LMG 18811 / TB1-10)
5 reactions and 7 genes.
The model assigns no subsystems; reactions are grouped by the KEGG pathway of their KEGG reaction, so a group may be only a fragment of its pathway. Arrows are two-way because the pipeline did not curate directions.

1. R03898 (MNXR15483_i), EC 4.2.1.35
   H2O + citraconate(2-) ⇌ D-erythro-3-methylmalate(2-)  (intracellular)
   Genes: leuC [LEGAS_0263] or leuD [LEGAS_0264]

2. (2R,3S)-3-methylmalate:NAD+ oxidoreductase (MNXR14719_i), EC 1.1.1.85, 1.1.1.n5
   NADH(2-) + CO(2) + 2-oxobutanoate ⇌ D-erythro-3-methylmalate(2-) + NAD(+)  (intracellular)
   Genes: leuB [LEGAS_0262]

3. (R)-2-Methylmalate hydro-lyase (MNXR7636_i), EC 4.2.1.35
   H2O + citraconate(2-) ⇌ D-citramalate(2-)  (intracellular)
   Genes: leuC [LEGAS_0263] or leuD [LEGAS_0264]

4. pyruvate:pyruvate acetaldehydetransferase (decarboxylating) (MNXR392_i), EC 2.2.1.6, 4.1.3.18
   H(+) + 2 pyruvate ⇌ CO(2) + 2-acetyllactate  (intracellular)
   Genes: alsS [LEGAS_0526] or MetaCyc_GHH1_1051_MONOMER

5. 2-Acetolactate carboxy-lyase (MNXR391_i), EC 4.1.1.5
   H(+) + 2-acetyllactate ⇌ CO(2) + (R)-acetoin  (intracellular)
   Genes: budA [LEGAS_1346] or MetaCyc_GHH1_1050_MONOMER